# Cardiolipin Biosynthesis CL(i-14:0/i-15:0/a-21:0/24:0) (PW599097)

Organism: Bos taurus
Category: Metabolic
Propagated by homology from PW450011

## Reactions among these elements
1. Dihydroxyacetone phosphate + NADH => Glycerol 3-phosphate + NAD; catalyst: Glycerol-3-phosphate dehydrogenase [NAD(+)], cytoplasmic (GPD1)
2. Isotetradecanoyl-CoA + Glycerol 3-phosphate => Coenzyme A + LysoPA(i-14:0/0:0); catalyst: Glycerol-3-phosphate acyltransferase
3. LysoPA(i-14:0/0:0) + Isopentadecanoyl-CoA => PA(i-14:0/i-15:0) + Coenzyme A; catalyst: 1-Acyl-sn-glycerol-3-phosphate acyltransferase epsilon
4. Cytidine triphosphate + PA(i-14:0/i-15:0) => Pyrophosphate + CDP-DG(i-14:0/i-15:0); catalyst: Phosphatidate cytidylyltransferase 2
5. CDP-DG(i-14:0/i-15:0) + Glycerol 3-phosphate => PGP(i-14:0/i-15:0) + Cytidine monophosphate; catalyst: CDP-diacylglycerol--glycerol-3-phosphate 3-phosphatidyltransferase, mitochondrial

## Proteins
Glycerol-3-phosphate dehydrogenase [NAD(+)], cytoplasmic (GPD1, Q5EA88); Glycerol-3-phosphate dehydrogenase [NAD(+)], cytoplasmic (GPD1, Q2HJE6); Phosphatidate cytidylyltransferase 2 (CDS2, A0JNC1); CDP-diacylglycerol--glycerol-3-phosphate 3-phosphatidyltransferase, mitochondrial (PGS1, Q2KJ28); Glycerol-3-phosphate acyltransferase; 1-Acyl-sn-glycerol-3-phosphate acyltransferase epsilon; Phosphatidylglycerophosphatase and protein-tyrosine phosphatase 1; Cardiolipin synthase

## Genes in the diagram
GPAM, AGPAT4, PTPMT1, CRLS1

## Metabolites
CDP-DG(i-14:0/i-15:0); Coenzyme A; Cytidine monophosphate; Cytidine triphosphate; Dihydroxyacetone phosphate; Glycerol 3-phosphate; Hydrogen Ion; Isopentadecanoyl-CoA; Isotetradecanoyl-CoA; LysoPA(i-14:0/0:0); NAD; NADH; PA(i-14:0/i-15:0); PG(16:0/16:0); PGP(i-14:0/i-15:0); Phosphate; Pyrophosphate; Water

## Description
Cardiolipin (CL) is an important component of the inner mitochondrial membrane where it constitutes about 20% of the total lipid composition. It is essential for the optimal function of numerous enzymes that are involved in mitochondrial energy metabolism (Wikipedia). Cardiolipin biosynthesis occurs mainly in the mitochondria, but there also exists an alternative synthesis route for CDP-diacylglycerol that takes place in the endoplasmic reticulum. This second route may supplement this pathway. All membrane-localized enzymes are coloured dark green in the image. First, dihydroxyacetone phosphate (or glycerone phosphate) from glycolysis is used by the cytosolic enzyme glycerol-3-phosphate dehydrogenase [NAD(+)] to synthesize sn-glycerol 3-phosphate. Second, the mitochondrial outer membrane enzyme glycerol-3-phosphate acyltransferase esterifies an acyl-group to the sn-1 position of sn-glycerol 3-phosphate to form 1-acyl-sn-glycerol 3-phosphate (lysophosphatidic acid or LPA). Third, the enzyme 1-acyl-sn-glycerol-3-phosphate acyltransferase converts LPA into phosphatidic acid (PA or 1,2-diacyl-sn-glycerol 3-phosphate) by esterifying an acyl-group to the sn-2 position of the glycerol backbone. PA is then transferred to the inner mitochondrial membrane to continue cardiolipin synthesis. Fourth, magnesium-dependent phosphatidate cytidylyltransferase catalyzes the conversion of PA into CDP-diacylglycerol. Fifth, CDP-diacylglycerol--glycerol-3-phosphate 3-phosphatidyltransferase synthesizes phosphatidylglycerophosphate (PGP). Sixth, phosphatidylglycerophosphatase and protein-tyrosine phosphatase dephosphorylates PGP to form phosphatidylglycerol (PG). Last, cardiolipin synthase catalyzes the synthesis of cardiolipin by transferring a phosphatidyl group from a second CDP-diacylglycerol to PG. It requires a divalent metal cation cofactor.